Sphingolipid metabolism in Lacticaseibacillus rhamnosus
Subsystem of Lactobacillus rhamnosus PEL5 (Tjmoutinho/Lactobacillus), a genome-scale metabolic model of Lacticaseibacillus rhamnosus. It holds 4 reactions and 3 genes.
The model file names no subsystems; reactions are grouped by the subsystem or pathway that their identifiers have in BiGG, VMH, KEGG or MetaCyc, so a group may be only a fragment of its pathway.

reaction | equation | compartment | EC | gene rule | PMID
beta-D-Galactosyl-1,4-beta-D-glucosylceramide galactohydrolase | H2O + LacCer <-> Galactose + Glucocerebroside | cytosol | 3.2.1.23 | 1457395_._3_._peg_._2407 | -
beta-D-Galactosyl-1,4-beta-D-glucosylceramide galactohydrolase | H2O + LacCer <-> beta D-Galactose + Glucocerebroside | cytosol | 3.2.1.23 | 1457395_._3_._peg_._2407 | -
Sphingomyelin cholinephosphohydrolase | H2O + Sphingomyelin <-> H+ + Ceramide + Phosphocholine | cytosol | 3.1.4.12 | 1457395_._3_._peg_._1447 | -
Acylneuraminyl hydrolase | Neu5Ac + Cerebroside <-> H2O + GM4 | cytosol | 3.2.1.18 | 1457395_._3_._peg_._450 | -